pyruvate fermentation to ethanol III in an organism or community that the file does not name
Subsystem of filtered-Reactions.tbl (DriesClose/Validation-PaRMMoSaHN), a genome-scale metabolic model of an organism or community that the file does not name. It holds 20 reactions and 11 genes.

1. Ethanol:NAD+ oxidoreductase, EC 1.1.1.1
   NAD + Ethanol <=> H+ + NADH + Acetaldehyde  (cytosol)
   Genes: BPNJPA_00800
   KEGG R00754; MetaNetX MNXR95725

2. Glycerol:NAD+ oxidoreductase, EC 1.1.1.1
   NAD + Glycerol <=> H+ + NADH + D-Glyceraldehyde  (cytosol)
   Genes: BPNJPA_00280 or BPNJPA_00800 or BPNJPA_09320 or BPNJPA_12300
   KEGG R01036; MetaNetX MNXR95709

3. Retinol:NAD+ oxidoreductase, EC 1.1.1.1
   NAD + Retinol <=> H+ + NADH + Retinal  (cytosol)
   Genes: BPNJPA_00800
   KEGG R02124; MetaNetX MNXR103439

4. Propane-1,3-diol:NAD+ 1-oxidoreductase, EC 1.1.1.1
   H+ + NADH + Propanal <=> NAD + Optal  (cytosol)
   Genes: BPNJPA_00800 or BPNJPA_01710 or BPNJPA_01715 or BPNJPA_07535 or BPNJPA_14555
   KEGG R02377; MetaNetX MNXR95727

5. Phenylethylalcohol:NAD+ oxidoreductase, EC 1.1.1.1
   NAD + 2-phenylethanol <=> H+ + NADH + alpha-Tolualdehyde  (cytosol)
   Genes: BPNJPA_00800
   KEGG R02611; MetaNetX MNXR95722

6. 4-Hydroxyphenylethanol:NAD+ oxidoreductase, EC 1.1.1.1
   NAD + Tyrosol <=> H+ + NADH + 4-Hydroxyphenylacetaldehyde  (cytosol)
   Genes: BPNJPA_00800
   KEGG R04304; MetaNetX MNXR108795

7. rxn03282, EC 1.1.1.1
   NAD + 5beta-Cholestane-3alpha,7alpha,26-triol <=> H+ + NADH + 3alpha,7alpha-Dihydroxy-5beta-cholestan-26-al  (cytosol)
   Genes: BPNJPA_00800
   KEGG R04805; MetaNetX MNXR109129

8. 3,4-Dihydroxyphenylethyleneglycol:NAD+ oxidoreductase, EC 1.1.1.1
   NAD + 3,4-Dihydroxyphenylethyleneglycol <=> H+ + NADH + 3,4-Dihydroxymandelaldehyde  (cytosol)
   Genes: BPNJPA_00800
   KEGG R04880; MetaNetX MNXR94833

9. 3-Methylbutanol:NAD(P) oxidoreductase, EC 1.1.1.1
   NAD + Isoamyl alcohol <=> H+ + NADH + 3-Methylbutanal  (cytosol)
   Genes: BPNJPA_00800
   MetaNetX MNXR95720

10. 1-hydroxymethylnaphthalene:NAD+ oxidoreductase, EC 1.1.1.1
   NAD + 1-Naphthalenemethanol <=> H+ + NADH + 1-Naphthaldehyde  (cytosol)
   Genes: BPNJPA_00800
   KEGG R06917; MetaNetX MNXR110642

11. (2-naphthyl)methanol:NAD+ oxidoreductase, EC 1.1.1.1
   NAD + (2-Naphthyl)methanol <=> H+ + NADH + 2-Naphthaldehyde  (cytosol)
   Genes: BPNJPA_00800
   KEGG R06927; MetaNetX MNXR110652

12. Trichloroethanol:NAD+ oxidoreductase, EC 1.1.1.1
   H+ + NADH + Chloral hydrate => H2O + NAD + Trichloroethanol  (cytosol)
   Genes: BPNJPA_00800
   KEGG R07105; MetaNetX MNXR110813

13. alcophosphamide:NAD+ oxidoreductase, EC 1.1.1.1
   H+ + NADH + Aldophosphamide <=> NAD + Alcophosphamide  (cytosol)
   Genes: BPNJPA_00800
   KEGG R08281; MetaNetX MNXR111836

14. 2-phenyl-1,3-propanediol monocarbamate:NAD+ oxidoreductase, EC 1.1.1.1
   NAD + 2-Phenyl-1,3-propanediol monocarbamate <=> H+ + NADH + 3-Carbamoyl-2-phenylpropionaldehyde  (cytosol)
   Genes: BPNJPA_00800
   KEGG R08306; MetaNetX MNXR111858

15. 4-hydroxy-5-phenyltetrahydro-1,3-oxazin-2-one:NAD+ oxidoreductase, EC 1.1.1.1
   NAD + 4-Hydroxy-5-phenyltetrahydro-1,3-oxazin-2-one <=> H+ + NADH + 5-Phenyl-1,3-oxazinane-2,4-dione  (cytosol)
   Genes: BPNJPA_00800
   KEGG R08310; MetaNetX MNXR111862

16. trans-3-Chloro-2-propene-1-ol:NAD+ oxidoreductase, EC 1.1.1.1
   NAD + trans-3-Chloro-2-propene-1-ol <=> H+ + NADH + 3-Chloroallyl aldehyde  (cytosol)
   Genes: BPNJPA_00800
   KEGG R05233; MetaNetX MNXR109409

17. cis-3-Chloro-2-propene-1-ol:NAD+ oxidoreductase, EC 1.1.1.1
   NAD + cis-3-Chloro-2-propene-1-ol <=> H+ + NADH + cis-3-Chloroallyl aldehyde  (cytosol)
   Genes: BPNJPA_00800
   KEGG R05234; MetaNetX MNXR109410

18. pyruvate ferredoxin oxidoreductase, EC 1.2.7.1, 1.2.7.2
   CO2 + H+ + Acetyl-CoA + 2 Reducedferredoxin <=> Pyruvate + CoA + 2 Oxidizedferredoxin  (cytosol)
   Genes: BPNJPA_04440

19. PDH2, EC 1.2.7.1, 1.2.7.2
   Pyruvate + 2 H+ + CoA + FMN => CO2 + Acetyl-CoA + FMNH2  (cytosol)
   Genes: BPNJPA_04440

20. 2-oxobutanoate:ferredoxin 2-oxidoreductase (CoA-propionylating), EC 1.2.7.1, 1.2.7.2
   CoA + 2-Oxobutyrate + 2 Oxidizedferredoxin => CO2 + H+ + Propionyl-CoA + 2 Reducedferredoxin  (cytosol)
   Genes: BPNJPA_01530 or BPNJPA_04975

Genes: BPNJPA_00800, BPNJPA_00280, BPNJPA_09320, BPNJPA_12300, BPNJPA_01710, BPNJPA_01715, BPNJPA_07535, BPNJPA_14555, BPNJPA_04440, BPNJPA_01530, BPNJPA_04975